One subsystem of C_beijerinckii_791 (DriesClose/Validation-PaRMMoSaHN), a genome-scale metabolic model of an organism or community that the file does not name: 40 reactions and 6 genes.

1. 6-Carboxyhexanoyl-CoA:L-alanine C-carboxyhexanoyltransferase (decarboxylating), EC 2.3.1.47
   H+ + L-Alanine + Pimeloyl-CoA -> CO2 + CoA + 8-Amino-7-oxononanoate  (cytosol)

2. Dodecanoyl-[acyl-carrier protein]:malonyl-CoA C-acyltransferase(decarboxylating, oxoacyl- and enoyl-reducing), EC 1.3.1.9
   H+ + NADH + (2E)-Dodecenoyl-[acp] -> NAD + Dodecanoyl-ACP  (cytosol)
   Genes: HFBJIN_10850 or HFBJIN_10905

3. (3R)-3-Hydroxybutanoyl-[acyl-carrier-protein] hydro-lyase, EC 4.2.1.59, 4.2.1.58, 4.2.1.60, 4.2.1.61
   (R)-3-Hydroxybutanoyl-[acyl-carrier protein] -> H2O + But-2-enoyl-[acyl-carrier protein]  (cytosol)
   Genes: HFBJIN_05840

4. Butyryl-[acyl-carrier protein]:malonyl-CoA C-acyltransferase(decarboxylating, oxoacyl- and enoyl-reducing), EC 1.3.1.9
   H+ + NADH + But-2-enoyl-[acyl-carrier protein] -> NAD + Butyryl-ACP  (cytosol)
   Genes: HFBJIN_10850 or HFBJIN_10905

5. 3-hydroxyacyl-[acyl-carrier-protein] dehydratase (n-C4:0), EC 4.2.1.59, 4.2.1.58, 4.2.1.60, 4.2.1.61
   (R)-3-Hydroxyacyl-[acyl-carrier protein] <-> H2O + But-2-enoyl-[acyl-carrier protein]  (cytosol)
   Genes: HFBJIN_05840

6. (3R)-3-Hydroxybutanoyl-[acyl-carrier-protein] hydro-lyase, EC 2.3.1.86
   D-3-Hydroxyhexanoyl-[acp] <-> H2O + (2E)-Hexenoyl-[acp]  (cytosol)
   Genes: HFBJIN_05840 or HFBJIN_10905

7. Hexanoyl-[acyl-carrier protein]:malonyl-CoA C-acyltransferase(decarboxylating, oxoacyl- and enoyl-reducing), EC 1.3.1.9
   H+ + NADH + (2E)-Hexenoyl-[acp] -> NAD + Hexanoyl-ACP  (cytosol)
   Genes: HFBJIN_10850 or HFBJIN_10905

8. (3R)-3-Hydroxypalmitoyl-[acyl-carrier-protein] hydro-lyase, EC 2.3.1.86
   R-3-hydroxypalmitoyl-acyl-carrierprotein- <-> H2O + (2E)-Hexadecenoyl-[acp]  (cytosol)
   Genes: HFBJIN_05840 or HFBJIN_10905

9. Hexadecanoyl-[acyl-carrier protein]:malonyl-CoA C-acyltransferase(decarboxylating, oxoacyl- and enoyl-reducing), EC 1.3.1.9
   H+ + NADH + (2E)-Hexadecenoyl-[acp] -> NAD + hexadecanoyl-acp  (cytosol)
   Genes: HFBJIN_10850 or HFBJIN_10905

10. trans hexadecenoyl-[acp] reductase, EC 1.3.1.9
   H+ + NADH + (2E)-Hexadecenoyl-[acp] -> NAD + Palmitoyl-ACP  (cytosol)
   Genes: HFBJIN_10850

11. (3R)-3-Hydroxybutanoyl-[acyl-carrier-protein] hydro-lyase, EC 2.3.1.86
   (R)-3-Hydroxyoctanoyl-[acyl-carrier protein] -> H2O + (2E)-Octenoyl-[acp]  (cytosol)
   Genes: HFBJIN_05840 or HFBJIN_10905

12. Octanoyl-[acyl-carrier protein]:malonyl-CoA C-acyltransferase(decarboxylating, oxoacyl- and enoyl-reducing), EC 1.3.1.9
   H+ + NADH + (2E)-Octenoyl-[acp] -> NAD + Octanoyl-ACP  (cytosol)
   Genes: HFBJIN_10850 or HFBJIN_10905

13. (3R)-3-Hydroxypalmitoyl-[acyl-carrier-protein] hydro-lyase, EC 2.3.1.86
   HMA <-> H2O + (2E)-Tetradecenoyl-[acp]  (cytosol)
   Genes: HFBJIN_05840 or HFBJIN_10905

14. Tetradecanoyl-[acyl-carrier protein]:malonyl-CoA C-acyltransferase(decarboxylating, oxoacyl- and enoyl-reducing), EC 1.3.1.9
   H+ + NADH + (2E)-Tetradecenoyl-[acp] -> NAD + Myristoyl-ACP  (cytosol)
   Genes: HFBJIN_10850 or HFBJIN_10905

15. (3R)-3-Hydroxypalmitoyl-[acyl-carrier-protein]:NADP+ oxidoreductase, EC 2.3.1.86
   NADP + R-3-hydroxypalmitoyl-acyl-carrierprotein- <-> H+ + NADPH + 3-oxohexadecanoyl-acp  (cytosol)
   Genes: HFBJIN_10905 or HFBJIN_12485 or HFBJIN_17465 or HFBJIN_19930

16. (3R)-3-Hydroxyhexanoyl-[acyl-carrier-protein]:NADP+ oxidoreductase, EC 2.3.1.86
   NADP + D-3-Hydroxyhexanoyl-[acp] <-> H+ + NADPH + 3-Oxohexanoyl-[acp]  (cytosol)
   Genes: HFBJIN_10905 or HFBJIN_12485 or HFBJIN_17465 or HFBJIN_19930

17. (3R)-3-Hydroxydecanoyl-[acyl-carrier-protein]:NADP+ oxidoreductase, EC 2.3.1.86
   H+ + NADPH + 3-oxodecanoyl-acp -> NADP + (R)-3-Hydroxydecanoyl-[acyl-carrier protein]  (cytosol)
   Genes: HFBJIN_10905 or HFBJIN_12485 or HFBJIN_17465 or HFBJIN_19930

18. (3R)-3-Hydroxybutanoyl-[acyl-carrier-protein] hydro-lyase, EC 2.3.1.86
   (R)-3-Hydroxydecanoyl-[acyl-carrier protein] <-> H2O + (2E)-Decenoyl-[acp]  (cytosol)
   Genes: HFBJIN_05840 or HFBJIN_10905

19. Decanoyl-[acyl-carrier protein]:malonyl-CoA C-acyltransferase(decarboxylating, oxoacyl- and enoyl-reducing), EC 1.3.1.9
   H+ + NADH + (2E)-Decenoyl-[acp] -> NAD + Decanoyl-ACP  (cytosol)
   Genes: HFBJIN_10850 or HFBJIN_10905

20. (3R)-3-Hydroxybutanoyl-[acyl-carrier protein]:NADP+ oxidoreductase, EC 2.3.1.86
   NADP + (R)-3-Hydroxybutanoyl-[acyl-carrier protein] <-> H+ + NADPH + Acetoacetyl-ACP  (cytosol)
   Genes: HFBJIN_10905 or HFBJIN_12485 or HFBJIN_17465 or HFBJIN_19930

21. (3R)-3-Hydroxydodecanoyl-[acyl-carrier-protein]:NADP+ oxidoreductase, EC 2.3.1.86
   NADP + D-3-Hydroxydodecanoyl-[acp] <-> H+ + NADPH + 3-oxododecanoyl-acp  (cytosol)
   Genes: HFBJIN_10905 or HFBJIN_12485 or HFBJIN_17465 or HFBJIN_19930

22. (3R)-3-Hydroxyoctanoyl-[acyl-carrier-protein]:NADP+ oxidoreductase, EC 2.3.1.86
   NADP + (R)-3-Hydroxyoctanoyl-[acyl-carrier protein] <-> H+ + NADPH + 3-oxooctanoyl-acp  (cytosol)
   Genes: HFBJIN_10905 or HFBJIN_12485 or HFBJIN_17465 or HFBJIN_19930

23. (3R)-3-Hydroxytetradecanoyl-[acyl-carrier-protein]:NADP+ oxidoreductase, EC 2.3.1.86
   NADP + HMA <-> H+ + NADPH + 3-oxotetradecanoyl-acp  (cytosol)
   Genes: HFBJIN_10905 or HFBJIN_12485 or HFBJIN_17465 or HFBJIN_19930

24. acyl-[acyl-carrier-protein]:NAD+ oxidoreductase, EC 1.3.1.9
   H+ + NADH + trans-2,3-Dehydroacyl-[acyl-carrier protein] -> NAD + Acyl-[acyl-carrier protein]  (cytosol)
   Genes: HFBJIN_10850

25. (3R)-3-Hydroxypalmitoyl-[acyl-carrier protein] hydro-lyase, EC 4.2.1.59, 4.2.1.58, 4.2.1.60, 4.2.1.61
   R-3-hydroxypalmitoyl-acyl-carrierprotein- <-> H2O + 2-Hexadecenoyl-[acyl-carrier protein]  (cytosol)
   Genes: HFBJIN_05840

26. rxn07579, EC 1.3.1.9
   H+ + NADH + (2E)-Octadecenoyl-[acp] -> NAD + Stearoyl-[acyl-carrier protein]  (cytosol)
   Genes: HFBJIN_10850

27. 3-oxoacyl-[acyl-carrier-protein] reductase (n-C12:1), EC 1.1.1.100
   H+ + NADPH + 3-oxo-cis-dodec-5-enoyl-[acyl-carrier protein] <-> NADP + (R)-3-hydroxy-cis-dodec-5-enoyl-[acyl-carrier protein]  (cytosol)
   Genes: HFBJIN_12485 or HFBJIN_17465 or HFBJIN_19930

28. 3-hydroxyacyl-[acyl-carrier-protein] dehydratase (n-C12:1), EC 4.2.1.59, 4.2.1.58, 4.2.1.60, 4.2.1.61
   (R)-3-hydroxy-cis-dodec-5-enoyl-[acyl-carrier protein] -> H2O + trans-3-cis-5-dodecenoyl-[acyl-carrier protein]  (cytosol)
   Genes: HFBJIN_05840

29. enoyl-[acyl-carrier-protein] reductase (NADH) (n-C12:1), EC 1.3.1.9
   H+ + NADH + trans-3-cis-5-dodecenoyl-[acyl-carrier protein] <-> NAD + cis-dodec-5-enoyl-[acyl-carrier protein]  (cytosol)
   Genes: HFBJIN_10850

30. 3-oxoacyl-[acyl-carrier-protein] reductase (n-C14:1), EC 1.1.1.100
   H+ + NADPH + 3-oxo-cis-myristol-7-eoyl-[acyl-carrier protein] <-> NADP + (R)-3-hydroxy-cis-myristol-7-eoyl-[acyl-carrier protein]  (cytosol)
   Genes: HFBJIN_12485 or HFBJIN_17465 or HFBJIN_19930

31. 3-hydroxyacyl-[acyl-carrier-protein] dehydratase (n-C14:1), EC 4.2.1.59, 4.2.1.58, 4.2.1.60, 4.2.1.61
   (R)-3-hydroxy-cis-myristol-7-eoyl-[acyl-carrier protein] -> H2O + trans-3-cis-7-myristoleoyl-[acyl-carrier protein]  (cytosol)
   Genes: HFBJIN_05840

32. enoyl-[acyl-carrier-protein] reductase (NADH) (n-C14:1), EC 1.3.1.9
   H+ + NADH + trans-3-cis-7-myristoleoyl-[acyl-carrier protein] <-> NAD + Tetradecenoyl-ACP  (cytosol)
   Genes: HFBJIN_10850

33. 3-oxoacyl-[acyl-carrier-protein] reductase (n-C16:1), EC 1.1.1.100
   H+ + NADPH + 3-oxo-cis-palm-9-eoyl-[acyl-carrier protein] <-> NADP + (R)-3-hydroxy-cis-palm-9-eoyl-[acyl-carrier protein]  (cytosol)
   Genes: HFBJIN_12485 or HFBJIN_17465 or HFBJIN_19930

34. 3-hydroxyacyl-[acyl-carrier-protein] dehydratase (n-C16:1), EC 4.2.1.59, 4.2.1.58, 4.2.1.60, 4.2.1.61
   (R)-3-hydroxy-cis-palm-9-eoyl-[acyl-carrier protein] -> H2O + trans-3-cis-9-palmitoleoyl-[acyl-carrier protein]  (cytosol)
   Genes: HFBJIN_05840

35. enoyl-[acyl-carrier-protein] reductase (NADH) (n-C16:1), EC 1.3.1.9
   H+ + NADH + trans-3-cis-9-palmitoleoyl-[acyl-carrier protein] <-> NAD + Hexadecenoyl-ACP  (cytosol)
   Genes: HFBJIN_10850

36. 3-oxoacyl-[acyl-carrier-protein] reductase (n-C18:0), EC 1.1.1.100
   H+ + NADPH + 3-Oxooctadecanoyl-[acyl-carrier protein] <-> NADP + R-3-Hydroxyoctadecanoyl-acyl-carrierprotein-  (cytosol)
   Genes: HFBJIN_12485 or HFBJIN_17465 or HFBJIN_19930

37. 3-hydroxyacyl-[acyl-carrier-protein] dehydratase (n-C18:0), EC 4.2.1.59, 4.2.1.58, 4.2.1.60, 4.2.1.61
   R-3-Hydroxyoctadecanoyl-acyl-carrierprotein- -> H2O + trans-octadec-2-enoyl-[acyl-carrier protein]  (cytosol)
   Genes: HFBJIN_05840

38. 3-oxoacyl-[acyl-carrier-protein] reductase (n-C18:1), EC 1.1.1.100
   H+ + NADPH + 3-oxo-cis-vacc-11-enoyl-[acyl-carrier protein] <-> NADP + (R)-3-hydroxy-cis-vacc-11-enoyl-[acyl-carrier protein]  (cytosol)
   Genes: HFBJIN_12485 or HFBJIN_17465 or HFBJIN_19930

39. 3-hydroxyacyl-[acyl-carrier-protein] dehydratase (n-C18:1), EC 4.2.1.59, 4.2.1.58, 4.2.1.60, 4.2.1.61
   (R)-3-hydroxy-cis-vacc-11-enoyl-[acyl-carrier protein] -> H2O + trans-3-cis-11-vacceoyl-[acyl-carrier protein]  (cytosol)
   Genes: HFBJIN_05840

40. enoyl-[acyl-carrier-protein] reductase (NADH) (n-C18:1), EC 1.3.1.9
   H+ + NADH + trans-3-cis-11-vacceoyl-[acyl-carrier protein] <-> NAD + Octadecenoyl-ACP  (cytosol)
   Genes: HFBJIN_10850

Genes: HFBJIN_10850, HFBJIN_10905, HFBJIN_05840, HFBJIN_12485, HFBJIN_17465, HFBJIN_19930

Subsystem: 8-amino-7-oxononanoate biosynthesis IV